Pinene, camphor and geraniol degradation - Cellulomonas sp. PSBB021
KEGG pathway cez00907
Organism: Cellulomonas sp. PSBB021 (Prokaryotes > Bacteria > Actinomycetota > Cellulomonas)
The steps and any description are KEGG's general ones. This genome's genes are matched to them by orthology.
Class: Metabolism > Metabolism of terpenoids and polyketides

[Reactions]
* 7-Methyl-3-oxo-6-octenoyl-CoA => 5-Methylhex-4-enoyl-CoA. 7-Methyl-3-oxo-6-octenoyl-CoA + CoA <=> 5-Methylhex-4-enoyl-CoA + Acetyl-CoA (R08091, EC 2.3.1.16). Catalysed by acetyl-CoA acyltransferase: CBP52_05695.
* 5-Methyl-3-oxo-4-hexenoyl-CoA => 3-Methylcrotonyl-CoA. 5-Methyl-3-oxo-4-hexenoyl-CoA + CoA <=> 3-Methylcrotonyl-CoA + Acetyl-CoA (R08095, EC 2.3.1.16). Catalysed by acetyl-CoA acyltransferase: CBP52_05695.
